A KEGG organism pathway
Organism: Vibrio cholerae O27 10432-62 (Prokaryotes > Bacteria > other Gammaproteobacteria > Vibrio)
Genes are placed on KEGG's reference pathway by orthology. The organism may not use every step.

[Genes]
- fliE (VAB027_2766): flagellar hook-basal body complex protein FliE [K02408]
- fliF (VAB027_2765): flagellar M-ring protein FliF [K02409]
- fliG (VAB027_2764): flagellar motor switch protein FliG [K02410]
- VAB027_2763: hypothetical protein [K02411]
- fliI (VAB027_2762): flagellar protein export ATPase FliI [K02412; EC 7.4.2.8]
- fliJ (VAB027_2761): flagellar export protein FliJ [K02413]
- VAB027_2760: flagellar hook-length control FliK family protein [K02414]
- VAB027_87: flagellar basal body-associated FliL family protein [K02415]
- VAB027_2759: flagellar basal body-associated FliL family protein [K02415]
- fliM (VAB027_2758): flagellar motor switch protein FliM [K02416]
- fliN (VAB027_2757): flagellar motor switch protein FliN [K02417]
- fliO (VAB027_2756): flagellar biosynthetic protein FliO [K02418]
- fliP (VAB027_2755): flagellar biosynthetic protein FliP [K02419]
- fliQ (VAB027_2754): flagellar biosynthetic protein FliQ [K02420]
- fliR (VAB027_2753): flagellar biosynthetic protein FliR [K02421]
- flhA (VAB027_2707): flagellar biosynthesis protein FlhA [K02400]
- flhB (VAB027_2752): flagellar biosynthetic protein FlhB [K02401]
- flgA (VAB027_2845): flagella basal body P-ring formation protein FlgA [K02386]
- flgB (VAB027_2842): flagellar basal-body rod protein FlgB [K02387]
- flgC (VAB027_2841): flagellar basal-body rod protein FlgC [K02388]
- VAB027_2840: hypothetical protein [K02389]
- VAB027_2839: flagellar hook-basal body family protein [K02390]
- flgF (VAB027_2838): flagellar basal-body rod protein FlgF [K02391]
- flgG (VAB027_2837): flagellar basal-body rod protein FlgG [K02392]
- VAB027_2836: flagellar L-ring family protein [K02393]
- VAB027_2835: flagellar P-ring family protein [K02394]
- flgJ (VAB027_2834): flagellar rod assembly protein/muramidase FlgJ [K02395]
- flgK (VAB027_2833): flagellar hook-associated protein FlgK [K02396]
- flgL (VAB027_2832): flagellar hook-associated protein 3 [K02397]
- VAB027_2849: hypothetical protein [K24344]
- VAB027_2848: LPP20 lipofamily protein [K09860]
- VAB027_2850: putative flagella basal-body protein [K24343]
- VAB027_1268: sel1 repeat family protein [K21217]
- motY (VAB027_1692): component of sodium-driven polar flagellar motor [K21218]
- flaC (VAB027_2830): flagellin C [K02406]
- VAB027_2831: hypothetical protein [K02406]
- flaB (VAB027_2774): flagellin B [K02406]
- flaD (VAB027_2775): flagellin D [K02406]
- VAB027_2776: hypothetical protein [K02406]
- VAB027_2772: flagellar hook-associated family protein [K02407]
- fliS (VAB027_2770): flagellar protein FliS [K02422]
- VAB027_1529: motA/TolQ/ExbB proton channel family protein [K02556]
- VAB027_1530: membrane MotB of proton-channel complex MotA/MotB family protein [K02557]
- flgM (VAB027_2846): flagellar biosynthesis anti-sigma factor FlgM [K02398]
- VAB027_2847: flgN family protein [K02399]
- rpoD (VAB027_3332): RNA polymerase sigma factor RpoD [K03086]
- VAB027_2769: AAA domain family protein [K10941]
- rpoN (VAB027_1337): RNA polymerase sigma-54 factor [K03092]
- VAB027_2767: bacterial regulatory, Fis family protein [K10943]
- VAB027_2704: RNA polymerase sigma factor, FliA/WhiG family protein [K02405]

This pathway is Flagellar assembly - Vibrio cholerae O27 10432-62.
KEGG pathway vcz02040
Class: Cellular Processes > Cell motility
